Pathway: Pyruvate metabolism - Mycoplasmopsis bovis CQ-W70
KEGG pathway mbq00620
Organism: Mycoplasmopsis bovis CQ-W70 (Prokaryotes > Bacteria > Mycoplasmatota > Mycoplasmopsis)
Projected from a reference pathway through KEGG orthologs, so not all of it need apply to this organism.
Only part of this genome's gene assignments is listed here.
Class: Metabolism > Carbohydrate metabolism

Reactions:
* Pyruvate + Thiamin diphosphate => 2-(alpha-Hydroxyethyl)thiamine diphosphate. Pyruvate + Thiamin diphosphate <=> 2-(alpha-Hydroxyethyl)thiamine diphosphate + CO2 (R00014, EC 1.2.4.1). Catalysed by pyruvate dehydrogenase E1 component subunit alpha: K668_00485; pyruvate dehydrogenase E1 component subunit beta: K668_00490.
* 2-(alpha-Hydroxyethyl)thiamine diphosphate + Enzyme N6-(lipoyl)lysine <=> [Dihydrolipoyllysine-residue acetyltransferase] S-acetyldihydrolipoyllysine + Thiamin diphosphate (R03270, EC 1.2.4.1). Catalysed by pyruvate dehydrogenase E1 component subunit alpha: K668_00485; pyruvate dehydrogenase E1 component subunit beta: K668_00490.
* Enzyme N6-(dihydrolipoyl)lysine <=> Enzyme N6-(lipoyl)lysine. Enzyme N6-(dihydrolipoyl)lysine + NAD+ <=> Enzyme N6-(lipoyl)lysine + NADH + H+ (R07618, EC 1.8.1.4). Catalysed by dihydrolipoyl dehydrogenase: K668_00505.
* Phosphoenolpyruvate => Pyruvate. ATP + Pyruvate <=> ADP + Phosphoenolpyruvate (R00200, EC 2.7.1.40). Catalysed by pyruvate kinase: K668_00745.
* Phosphoenolpyruvate => Pyruvate. Nucleoside triphosphate + Pyruvate <=> NDP + Phosphoenolpyruvate (R02320, EC 2.7.1.40). Catalysed by pyruvate kinase: K668_00745.
* Ethanol <=> Acetaldehyde. Ethanol + NAD+ <=> Acetaldehyde + NADH + H+ (R00754, EC 1.1.1.1). Catalysed by alcohol dehydrogenase, propanol-preferring: K668_01660.
